Nitrogen metabolism in Escherichia coli KTE40
Subsystem of AGORA2 Escherichia coli KTE40, a genome-scale metabolic model of Escherichia coli KTE40, version 2.01. It holds 7 reactions and 6 genes.

reaction | equation | compartment | EC | gene rule | PMID
CBMTHL: carbamate hydro-lyase | Cyanate + Water → Carbamate | cytosol | 4.2.1.104 | WP_000616243.1 or WGA_RS11460 | -
CBMTHL2: carbamate hydro-lyase | Carbamate + 2 proton ⇌ Carbon dioxide + Ammonium | cytosol | 4.2.1.104 | WP_000616243.1 or WGA_RS11460 | -
CYNTCNL: Cyanate C-N-lyase | Cyanate + proton + Bicarbonate ⇌ Carbamate + Carbon dioxide | cytosol | - | WP_000616243.1 or WGA_RS11460 | -
HAMNOR: NADH:hydroxylamine oxidoreductase | Water + Nicotinamide adenine dinucleotide + Ammonium ⇌ 2 proton + Hydroxylamine + Nicotinamide adenine dinucleotide - reduced | cytosol | - | WGA_RS08690 or WP_000458809.1 | -
NODOx: nitric oxide dioxygenase | Nicotinamide adenine dinucleotide - reduced + 2 Nitric oxide + 2 O2 → proton + Nicotinamide adenine dinucleotide + 2 Nitrate | cytosol | 1.14.12.17 | 1169357.3.2645_88.peg | -
NODOy: nitric oxide dioxygenase | Nicotinamide adenine dinucleotide phosphate - reduced + 2 Nitric oxide + 2 O2 → proton + Nicotinamide adenine dinucleotide phosphate + 2 Nitrate | cytosol | 1.14.12.17 | 1169357.3.2645_88.peg | -
UGLYCH: Ureidoglycolate hydrolase | Water + 2 proton + (-)-Ureidoglycolate → Carbon dioxide + glyoxylate + 2 Ammonium | cytosol | 3.5.3.19 | WGA_RS10695 | -

Genes: WP_000616243.1, WGA_RS11460, WGA_RS08690, WP_000458809.1, 1169357.3.2645_88.peg, WGA_RS10695